Cysteine and methionine metabolism - Bacillus velezensis FZB42
KEGG pathway bay00270
Organism: Bacillus velezensis FZB42 (Prokaryotes > Bacteria > Bacilli > Bacillus)
Genes are placed on KEGG's reference pathway by orthology. The organism may not use every step.
Class: Metabolism > Amino acid metabolism

Methionine salvage pathway (module M00034, complete in this genome):
Step 1: L-Methionine => S-Adenosyl-L-methionine. Orthophosphate + Diphosphate + S-Adenosyl-L-methionine <=> ATP + L-Methionine + H2O (R00177, EC 2.5.1.6). Catalysed by S-adenosylmethionine synthetase: metK (RBAM_027570).
Step 2: S-Adenosyl-L-methionine => S-Adenosylmethioninamine. S-Adenosyl-L-methionine + H+ <=> S-Adenosylmethioninamine + CO2 (R00178, EC 4.1.1.50). Catalysed by S-adenosylmethionine decarboxylase: RBAM_026050.
Step 3: S-Adenosylmethioninamine => 5'-Methylthioadenosine. S-Adenosylmethioninamine + Putrescine <=> 5'-Methylthioadenosine + Spermidine (R01920, EC 2.5.1.16). Catalysed by spermidine synthase: speE (RBAM_034620).
Step 4: 5'-Methylthioadenosine => 5-Methylthio-D-ribose. 5'-Methylthioadenosine + H2O <=> Adenine + 5-Methylthio-D-ribose (R01401, EC 3.2.2.9). Catalysed by adenosylhomocysteine nucleosidase: mtnN (RBAM_024370).
Step 5: 5-Methylthio-D-ribose => S-Methyl-5-thio-D-ribose 1-phosphate. ATP + 5-Methylthio-D-ribose <=> ADP + S-Methyl-5-thio-D-ribose 1-phosphate (R04143, EC 2.7.1.100). Catalysed by 5-methylthioribose kinase: RBAM_013340.
  Alternative to steps 4-5: 5'-Methylthioadenosine => S-Methyl-5-thio-D-ribose 1-phosphate. 5'-Methylthioadenosine + Orthophosphate <=> Adenine + S-Methyl-5-thio-D-ribose 1-phosphate (R01402, EC 2.4.2.28). Catalysed by purine-nucleoside/S-methyl-5'-thioadenosine phosphorylase / adenosine deaminase: pgeF (RBAM_015200).
Step 6: S-Methyl-5-thio-D-ribose 1-phosphate <=> S-Methyl-5-thio-D-ribulose 1-phosphate (R04420, EC 5.3.1.23). Catalysed by methylthioribose-1-phosphate isomerase: mtnA (RBAM_013330).
Step 7: S-Methyl-5-thio-D-ribulose 1-phosphate => 2,3-Diketo-5-methylthiopentyl-1-phosphate. S-Methyl-5-thio-D-ribulose 1-phosphate <=> 2,3-Diketo-5-methylthiopentyl-1-phosphate + H2O (R07392, EC 4.2.1.109). Catalysed by methylthioribulose-1-phosphate dehydratase: RBAM_013390.
Step 8: 2,3-Diketo-5-methylthiopentyl-1-phosphate <=> 2-Hydroxy-3-keto-5-methylthiopentenyl-1-phosphate (R07393, EC 5.3.2.5). Catalysed by 2,3-diketo-5-methylthiopentyl-1-phosphate enolase: mtnW (RBAM_013370).
Step 9: 2-Hydroxy-3-keto-5-methylthiopentenyl-1-phosphate => 1,2-Dihydroxy-5-(methylthio)pent-1-en-3-one. 2-Hydroxy-3-keto-5-methylthiopentenyl-1-phosphate + H2O <=> 1,2-Dihydroxy-5-(methylthio)pent-1-en-3-one + Orthophosphate (R07394, EC 3.1.3.87). Catalysed by 2-hydroxy-3-keto-5-methylthiopentenyl-1-phosphate phosphatase: mtnX (RBAM_013380).
Step 10: 1,2-Dihydroxy-5-(methylthio)pent-1-en-3-one => 4-Methylthio-2-oxobutanoic acid. 1,2-Dihydroxy-5-(methylthio)pent-1-en-3-one + Oxygen <=> 4-Methylthio-2-oxobutanoic acid + Formate (R07364, EC 1.13.11.54). Catalysed by 1,2-dihydroxy-3-keto-5-methylthiopentene dioxygenase: RBAM_013400.
Step 11: 4-Methylthio-2-oxobutanoic acid <=> L-Methionine. L-Glutamine + 4-Methylthio-2-oxobutanoic acid <=> 2-Oxoglutaramate + L-Methionine (R12507, EC 2.6.1.117). Catalysed by L-glutamine---4-(methylsulfanyl)-2-oxobutanoate aminotransferase: RBAM_013360.

Methionine biosynthesis, aspartate => homoserine => methionine (module M00017, complete in this genome):
Step 1: L-Aspartate => 4-Phospho-L-aspartate. ATP + L-Aspartate <=> ADP + 4-Phospho-L-aspartate (R00480, EC 2.7.2.4). Catalysed by aspartate kinase: RBAM_004040, dapG (RBAM_016600), RBAM_025540.
Step 2: 4-Phospho-L-aspartate => L-Aspartate 4-semialdehyde. L-Aspartate 4-semialdehyde + Orthophosphate + NADP+ <=> 4-Phospho-L-aspartate + NADPH + H+ (R02291, EC 1.2.1.11). Catalysed by aspartate-semialdehyde dehydrogenase: asd (RBAM_016590).
Step 3: L-Aspartate 4-semialdehyde <=> L-Homoserine. L-Homoserine + NAD+ <=> L-Aspartate 4-semialdehyde + NADH + H+ (R01773, EC 1.1.1.3). Catalysed by homoserine dehydrogenase: RBAM_029370. Alternatively: L-Homoserine + NADP+ <=> L-Aspartate 4-semialdehyde + NADPH + H+ (R01775, EC 1.1.1.3). Catalysed by homoserine dehydrogenase: RBAM_029370.
Step 4: L-Homoserine <=> O-Succinyl-L-homoserine. Succinyl-CoA + L-Homoserine <=> CoA + O-Succinyl-L-homoserine (R01777, EC 2.3.1.46). Catalysed by homoserine O-succinyltransferase/O-acetyltransferase: metA (RBAM_020050).
Step 5: O-Succinyl-L-homoserine => L-Cystathionine. O-Succinyl-L-homoserine + L-Cysteine <=> L-Cystathionine + Succinate (R03260, EC 2.5.1.48). Catalysed by cystathionine gamma-synthase: RBAM_011930.
Step 6: From the product of step 3: L-Homoserine => O-Phospho-L-homoserine. ATP + L-Homoserine <=> ADP + O-Phospho-L-homoserine (R01771, EC 2.7.1.39). Catalysed by homoserine kinase: RBAM_029350.
Step 7: O-Phospho-L-homoserine => L-Cystathionine. Reaction R13363. No gene is listed for this step.
Step 8: L-Cystathionine => L-Homocysteine. L-Cystathionine + H2O <=> L-Homocysteine + Ammonia + Pyruvate (R01286, EC 4.4.1.13). Catalysed by cysteine-S-conjugate beta-lyase: metC (RBAM_011940); cysteine-S-conjugate beta-lyase: RBAM_028540.
Step 9: L-Homocysteine => L-Methionine. 5-Methyltetrahydrofolate + L-Homocysteine <=> Tetrahydrofolate + L-Methionine (R00946, EC 2.1.1.13). Catalysed by methionine synthase / methylenetetrahydrofolate reductase (NADH): RBAM_011020. Alternatively: 5-Methyltetrahydropteroyltri-L-glutamate + L-Homocysteine <=> Tetrahydropteroyltri-L-glutamate + L-Methionine (R04405, EC 2.1.1.14). Catalysed by 5-methyltetrahydropteroyltriglutamate--homocysteine methyltransferase: metE (RBAM_013040).

Cysteine biosynthesis, methionine => cysteine (module M00609, complete in this genome):
Step 1: L-Methionine => S-Adenosyl-L-methionine. Reaction R00177 (metK), as in step 1 of module M00034.
Step 2: S-Adenosyl-L-methionine <=> S-Adenosyl-L-homocysteine (R10404, EC 2.1.1.-). Catalysed by putative AdoMet-dependent methyltransferase: RBAM_024380.
Step 3: S-Adenosyl-L-homocysteine => S-Ribosyl-L-homocysteine. S-Adenosyl-L-homocysteine + H2O <=> S-Ribosyl-L-homocysteine + Adenine (R00194, EC 3.2.2.9). Catalysed by adenosylhomocysteine nucleosidase: mtnN.
Step 4: S-Ribosyl-L-homocysteine => L-Homocysteine. S-Ribosyl-L-homocysteine <=> (S)-4,5-Dihydroxypentane-2,3-dione + L-Homocysteine (R01291, EC 4.4.1.21). Catalysed by S-ribosylhomocysteine lyase: RBAM_027680.
Step 5: L-Homocysteine => L-Cystathionine. O-Acetyl-L-serine + L-Homocysteine <=> L-Cystathionine + Acetate (R10305, EC 2.5.1.134). Catalysed by cystathionine beta-synthase (O-acetyl-L-serine): RBAM_024360.
Step 6: L-Cystathionine <=> L-Cysteine. L-Cystathionine + H2O <=> L-Cysteine + Ammonia + 2-Oxobutanoate (R01001, EC 4.4.1.1). Catalysed by cystathionine gamma-lyase / homocysteine desulfhydrase: RBAM_024350.

Cysteine biosynthesis, serine => cysteine (module M00021, complete in this genome):
Step 1: L-Serine <=> O-Acetyl-L-serine. L-Serine + Acetyl-CoA <=> O-Acetyl-L-serine + CoA (R00586, EC 2.3.1.30). Catalysed by serine O-acetyltransferase: cysE (RBAM_001180).
Step 2: O-Acetyl-L-serine + Hydrogen sulfide => L-Cysteine. O-Acetyl-L-serine + Hydrogen sulfide <=> L-Cysteine + Acetate (R00897, EC 2.5.1.47). Catalysed by cysteine synthase: cysK (RBAM_000840), cysK (RBAM_027070).

Further reactions:
  1,2-Dihydroxy-5-(methylthio)pent-1-en-3-one => 3-(Methylthio)propanoate. 1,2-Dihydroxy-5-(methylthio)pent-1-en-3-one + Oxygen <=> 3-(Methylthio)propanoate + Formate + CO (R07363, EC 1.13.11.53). Catalysed by 1,2-dihydroxy-3-keto-5-methylthiopentene dioxygenase: RBAM_013400.
  L-Homocysteine => L-Methionine. S-Methyl-L-methionine + L-Homocysteine <=> 2 L-Methionine (R11063, EC 2.1.1.10). Catalysed by homocysteine S-methyltransferase: mmuM (RBAM_002780).
  L-Homoserine => O-Acetyl-L-homoserine. Acetyl-CoA + L-Homoserine <=> CoA + O-Acetyl-L-homoserine (R01776, EC 2.3.1.31). Catalysed by homoserine O-succinyltransferase/O-acetyltransferase: metA.
  O-Acetyl-L-homoserine => L-Homocysteine. O-Acetyl-L-homoserine + Thiosulfate + Thioredoxin + H+ <=> L-Homocysteine + Sulfite + Thioredoxin disulfide + Acetate (R02026). Catalysed by cystathionine gamma-synthase: RBAM_011930.
  O-Acetyl-L-homoserine => L-Cystathionine. O-Acetyl-L-homoserine + L-Cysteine <=> L-Cystathionine + Acetate (R03217, EC 2.5.1.48). Catalysed by cystathionine gamma-synthase: RBAM_011930.
  O-Succinyl-L-homoserine => 2-Oxobutanoate. O-Succinyl-L-homoserine + H2O <=> 2-Oxobutanoate + Succinate + Ammonia (R00999, EC 2.5.1.48). Catalysed by cystathionine gamma-synthase: RBAM_011930.
  2-Oxobutanoate <=> (S)-2-Aminobutanoate. (S)-2-Aminobutanoate + 2-Oxoglutarate <=> 2-Oxobutanoate + L-Glutamate (R10991, EC 2.6.1.42). Catalysed by branched-chain amino acid aminotransferase: RBAM_002760, RBAM_035750.
  O-Succinyl-L-homoserine => L-Homocysteine. O-Succinyl-L-homoserine + Hydrogen sulfide <=> L-Homocysteine + Succinate (R01288, EC 2.5.1.48). Catalysed by cystathionine gamma-synthase: RBAM_011930.
  L-Cysteine <=> Pyruvate. L-Cysteine + H2O <=> Hydrogen sulfide + Pyruvate + Ammonia (R00782, EC 4.4.1.1, 4.4.1.13). Catalysed by cysteine-S-conjugate beta-lyase: metC; cysteine-S-conjugate beta-lyase: RBAM_028540; cystathionine gamma-lyase / homocysteine desulfhydrase: RBAM_024350.
  3-Sulfino-L-alanine => 3-Sulfinylpyruvate. 3-Sulfino-L-alanine + 2-Oxoglutarate <=> 3-Sulfinylpyruvate + L-Glutamate (R02619, EC 2.6.1.1). Catalysed by aspartate aminotransferase: RBAM_020520; aspartate aminotransferase: RBAM_009800.
  Mercaptopyruvate => 3-Mercaptolactate. 3-Mercaptolactate + NAD+ <=> Mercaptopyruvate + NADH + H+ (R03104, EC 1.1.1.27). Catalysed by L-lactate dehydrogenase: RBAM_003290.
  L-Cysteine <=> Mercaptopyruvate. L-Cysteine + 2-Oxoglutarate <=> Mercaptopyruvate + Glutamate (R00896, EC 2.6.1.1). Catalysed by aspartate aminotransferase: RBAM_020520; aspartate aminotransferase: RBAM_009800.
  L-Cysteate <=> 3-Sulfopyruvate. L-Cysteate + 2-Oxoglutarate <=> 3-Sulfopyruvate + L-Glutamate (R02433, EC 2.6.1.1). Catalysed by aspartate aminotransferase: RBAM_020520; aspartate aminotransferase: RBAM_009800.
  L-Cysteine <=> D-Cysteine (R00903, EC 5.1.1.10). Catalysed by amino-acid racemase: RBAM_005490.
  L-Cystine => Thiocysteine. L-Cystine + H2O <=> Pyruvate + Ammonia + Thiocysteine (R02408, EC 4.4.1.1, 4.4.1.13). Catalysed by cysteine-S-conjugate beta-lyase: metC; cysteine-S-conjugate beta-lyase: RBAM_028540; cystathionine gamma-lyase / homocysteine desulfhydrase: RBAM_024350.
  L-Serine => Dehydroalanine. L-Serine <=> Dehydroalanine + H2O (R00590, EC 4.3.1.17). Catalysed by L-serine dehydratase: sdaAB (RBAM_015680), sdaAA (RBAM_015690).
  O-Phospho-L-serine <=> 3-Phosphonooxypyruvate. O-Phospho-L-serine + 2-Oxoglutarate <=> 3-Phosphonooxypyruvate + L-Glutamate (R04173, EC 2.6.1.52). Catalysed by phosphoserine aminotransferase: serC (RBAM_010260).
  3-Phosphonooxypyruvate <=> 3-Phospho-D-glycerate. 3-Phospho-D-glycerate + NAD+ <=> 3-Phosphonooxypyruvate + NADH + H+ (R01513, EC 1.1.1.95). Catalysed by D-3-phosphoglycerate dehydrogenase / 2-oxoglutarate reductase: RBAM_018760, RBAM_021220.
  O-Phospho-L-serine => L-Cysteine. O-Phospho-L-serine + Hydrogen sulfide <=> L-Cysteine + Orthophosphate (R07274, EC 2.5.1.47). Catalysed by cysteine synthase: cysK.
  L-Methionine S-oxide => L-Methionine. L-Methionine + Thioredoxin disulfide + H2O <=> L-Methionine S-oxide + Thioredoxin (R02025, EC 1.8.4.14). Catalysed by L-methionine (R)-S-oxide reductase: RBAM_026570.
  (2R)-3-Sulfolactate <=> 3-Sulfopyruvate. (2R)-3-Sulfolactate + NAD+ <=> 3-Sulfopyruvate + NADH + H+ (R07136, EC 1.1.1.37). Catalysed by malate dehydrogenase: mdh (RBAM_026160).

Modules complete in this genome:
  Cysteine biosynthesis, serine => cysteine (M00021)
  Methionine salvage pathway (M00034)
  Methionine biosynthesis, aspartate => homoserine => methionine (M00017)
  Cysteine biosynthesis, methionine => cysteine (M00609)
